SRR9222184.asm1 (Gibbons-Lab/2021_microbiome_course_data): Butanoate metabolism
Organism: an organism or community that the file does not name
12 reactions and 10 genes.
The model file names no subsystems; reactions are grouped by the subsystem or pathway that their identifiers have in BiGG, VMH, KEGG or MetaCyc, so a group may be only a fragment of its pathway.

reaction | equation | compartment | EC | gene rule | PMID
AAAN | Acetaldehyde + Acetyl-CoA + H+ + Nicotinamide adenine dinucleotide - reduced ⇌ S-acetoin + Coenzyme A + Nicotinamide adenine dinucleotide | cytosol | - | - | -
ALCD4y: Alcohol dehydrogenase (butanol) NADP depnedent | Butanol + Nicotinamide adenine dinucleotide phosphate → Butanal + H+ + Nicotinamide adenine dinucleotide phosphate - reduced | cytosol | 1.1.1.-, 1.1.1.1, 1.1.1.188, 1.1.1.2, 1.1.1.21 | k79_50_45 | -
BTS: Butanol synthase | Butanal + H+ + Nicotinamide adenine dinucleotide - reduced ⇌ 1-Butanol + Nicotinamide adenine dinucleotide | cytosol | 1.1.1.- | k79_101_26 or k79_22_32 or k79_39_6 or k79_50_45 or k79_78_7 or k79_85_38 | -
BTS_nadph: Butanol synthase (NADPH) | Butanal + H+ + Nicotinamide adenine dinucleotide phosphate - reduced → 1-Butanol + Nicotinamide adenine dinucleotide phosphate | cytosol | 1.1.1.-, 1.1.1.1, 1.1.1.188, 1.1.1.2, 1.1.1.21 | k79_22_32 or k79_46_39 | -
BNOCA | Butanoyl-CoA + H+ + Nicotinamide adenine dinucleotide phosphate - reduced → Butanal + Coenzyme A + Nicotinamide adenine dinucleotide phosphate | cytosol | - | k79_22_32 | -
BTCOARx: Butyryl-coA reductase (NADH) | Butanoyl-CoA + H+ + Nicotinamide adenine dinucleotide - reduced → Butanal + Coenzyme A + Nicotinamide adenine dinucleotide | cytosol | 1.2.1.10, 1.2.1.57, 1.2.1.87 | k79_22_32 | -
BUTKr: Butyrate kinase | ATP + Butyrate (n-C4:0) ⇌ ADP + Butanoyl phosphate | cytosol | 2.7.2.7 | - | -
PBUTT: Phosphate butyryltransferase | Butanoyl-CoA + Phosphate ⇌ Butanoyl phosphate + Coenzyme A | cytosol | 2.3.1.19 | k79_29_59 | -
HCO3E: HCO3 equilibration reaction | CO2 + H2O ⇌ H+ + Bicarbonate | cytosol | 4.2.1.1 | k79_29_33 (can also be spontaneous) | -
ACTD_1 | Diacetyl + Nicotinamide adenine dinucleotide - reduced + H+ → R Acetoin + Nicotinamide adenine dinucleotide | cytosol | - | k79_9_119 | -
ACTDa: Acetoin dehydrogenase | R Acetoin + Nicotinamide adenine dinucleotide phosphate → Diacetyl + H+ + Nicotinamide adenine dinucleotide phosphate - reduced | cytosol | - | - | -
SAOR | Diacetyl + Nicotinamide adenine dinucleotide - reduced + H+ → S-acetoin + Nicotinamide adenine dinucleotide | cytosol | - | k79_9_119 | -